Cardiolipin Biosynthesis CL(12:0/i-12:0/14:0/17:0) (PW268840)

Organism: Mus musculus
Category: Metabolic
Propagated by homology from PW194350

Summary
Cardiolipin (CL) is an important component of the inner mitochondrial membrane where it constitutes about 20% of the total lipid composition. It is essential for the optimal function of numerous enzymes that are involved in mitochondrial energy metabolism (Wikipedia). Cardiolipin biosynthesis occurs mainly in the mitochondria, but there also exists an alternative synthesis route for CDP-diacylglycerol that takes place in the endoplasmic reticulum. This second route may supplement this pathway. All membrane-localized enzymes are coloured dark green in the image. First, dihydroxyacetone phosphate (or glycerone phosphate) from glycolysis is used by the cytosolic enzyme glycerol-3-phosphate dehydrogenase [NAD(+)] to synthesize sn-glycerol 3-phosphate. Second, the mitochondrial outer membrane enzyme glycerol-3-phosphate acyltransferase esterifies an acyl-group to the sn-1 position of sn-glycerol 3-phosphate to form 1-acyl-sn-glycerol 3-phosphate (lysophosphatidic acid or LPA). Third, the enzyme 1-acyl-sn-glycerol-3-phosphate acyltransferase converts LPA into phosphatidic acid (PA or 1,2-diacyl-sn-glycerol 3-phosphate) by esterifying an acyl-group to the sn-2 position of the glycerol backbone. PA is then transferred to the inner mitochondrial membrane to continue cardiolipin synthesis. Fourth, magnesium-dependent phosphatidate cytidylyltransferase catalyzes the conversion of PA into CDP-diacylglycerol. Fifth, CDP-diacylglycerol--glycerol-3-phosphate 3-phosphatidyltransferase synthesizes phosphatidylglycerophosphate (PGP). Sixth, phosphatidylglycerophosphatase and protein-tyrosine phosphatase dephosphorylates PGP to form phosphatidylglycerol (PG). Last, cardiolipin synthase catalyzes the synthesis of cardiolipin by transferring a phosphatidyl group from a second CDP-diacylglycerol to PG. It requires a divalent metal cation cofactor.

Reactions among these elements
1. Dihydroxyacetone phosphate + NADH => Glycerol 3-phosphate + NAD; enzyme: Glycerol-3-phosphate dehydrogenase [NAD(+)], cytoplasmic (Gpd1)
2. Lauroyl-CoA + Glycerol 3-phosphate => Coenzyme A + LysoPA(12:0/0:0); enzyme: Glycerol-3-phosphate acyltransferase (Gpam), glycerol-3-phosphate acyltransferase

Proteins
Glycerol-3-phosphate dehydrogenase [NAD(+)], cytoplasmic (Gpd1, P13707); Glycerol-3-phosphate dehydrogenase [NAD(+)], cytoplasmic (Gpd1, Q5DTS5); 1-Acyl-sn-glycerol-3-phosphate acyltransferase epsilon (Agpat5, Q9D1E8); 1-acyl-sn-glycerol-3-phosphate acyltransferase epsilon (Agpat5, Q8CGN6); Phosphatidate cytidylyltransferase 2 (Cds2, Q99L43); Phosphatidate cytidylyltransferase 2 (Cds2, Q6NSU1); CDP-diacylglycerol--glycerol-3-phosphate 3-phosphatidyltransferase, mitochondrial (Pgs1, Q8BHF7); CDP-diacylglycerol--glycerol-3-phosphate 3-phosphatidyltransferase, mitochondrial (Pgs1, Q8R4R7); Phosphatidylglycerophosphatase and protein-tyrosine phosphatase 1 (Ptpmt1, Q66GT5); Phosphatidylglycerophosphatase and protein-tyrosine phosphatase 1 (Ptpmt1, Q9D622); Glycerol-3-phosphate acyltransferase; Cardiolipin synthase

Genes in the diagram
Gpam, Crls1

Metabolites
Coenzyme A; Cytidine monophosphate; Cytidine triphosphate; Dihydroxyacetone phosphate; Glycerol 3-phosphate; Hydrogen Ion; Isododecanoyl-CoA; Lauroyl-CoA; LysoPA(12:0/0:0); NAD; NADH; PG(16:0/16:0); Phosphate; Pyrophosphate; Water